One subsystem of 1127696.149 (emmamglass/ProbioticsAndWomensHealth), a genome-scale metabolic model of Porphyromonas catoniae F0037: 10 reactions and 12 genes.
The model file names no subsystems; reactions are grouped by the subsystem or pathway that their identifiers have in BiGG, VMH, KEGG or MetaCyc, so a group may be only a fragment of its pathway.
The model names genes by KEGG entries, such as ald:GFH31_07150. These are probably homologs, not this organism's own genes.

reaction | equation | compartment | EC | gene rule | PMID
D-Fructose 1-phosphate D-glyceraldehyde-3-phosphate-lyase | D-fructose-1-phosphate <-> D-Glyceraldehyde + Glycerone-phosphate | cytosol | 4.1.2.13 | ald:GFH31_07150 | -
Mannose-1-Phosphate Guanylyltransferase | D-Mannose1-phosphate + GTP -> GDP-mannose + PPi | cytosol | 2.7.7.13 | pgi:PG_2215 or ful:C4N20_04100 | -
GDP-D-mannose 4,6-dehydratase | GDP-mannose -> GDP-4-dehydro-D-rhamnose + H2O | cytosol | 4.2.1.47 | hty:BN2458_PEG0800 or psac:PSM36_1705 | -
GDP-L-fucose synthase | NADPH + H+ + GDP-4-dehydro-D-rhamnose <-> GDP-L-fucose + NADP | cytosol | 1.1.1.271 | bcac:CGC64_18470 | -
D-Mannose 6-phosphate 1,6-phosphomutase | D-Mannose1-phosphate <-> D-mannose-6-phosphate | cytosol | 5.4.2.8 | pgn:PGN_1189 | -
D-mannose-6-phosphate aldose-ketose-isomerase | D-mannose-6-phosphate <-> 6-O-phosphonato-beta-D-fructofuranose | cytosol | 5.3.1.8 | pdi:BDI_1725 | -
Diphosphate:Beta-D-Fructose-6-Phosphate 1-Phosphotransferase | PPi + 6-O-phosphonato-beta-D-fructofuranose <-> Phosphate + H+ + 1,6-di-O-phosphonato-beta-D-fructofuranose | cytosol | 2.7.1.90 | pdi:BDI_1519 | -
ATP:D-fructose 6-phosphotransferase | D-Fructose + ATP <-> ADP + H+ + 6-O-phosphonato-beta-D-fructofuranose | cytosol | 2.7.1.1, 2.7.1.4 | col:AM608_04665 | -
D-Allose-6-Phosphate Aldose-Ketose-Isomerase | D-Allose 6-phosphate <-> Allulose 6-phosphate | cytosol | 5.3.1.- | pgi:PG_1747 | -
beta-D-Fructan fructohydrolase | Levan + H2O <-> D-Fructose | cytosol | 3.2.1.80 | bsa:Bacsa_2836 | -

Genes: ald:GFH31_07150, pgi:PG_2215, ful:C4N20_04100, pgn:PGN_1189, hty:BN2458_PEG0800, psac:PSM36_1705, pdi:BDI_1519, pgi:PG_1747, bcac:CGC64_18470, pdi:BDI_1725, col:AM608_04665, bsa:Bacsa_2836

Subsystem: Fructose and mannose metabolism